One subsystem of Pantoea.dispersa_29_model (LanCong07/maize), a genome-scale metabolic model of Pantoea dispersa: 4 reactions.
The model file names no subsystems; reactions are grouped by the subsystem or pathway that their identifiers have in BiGG, VMH, KEGG or MetaCyc, so a group may be only a fragment of its pathway.

1. Hydroxymethylglutaryl CoA reductase, EC 1.1.1.34
   Coenzyme A + R Mevalonate + 2 Nicotinamide adenine dinucleotide phosphate <-> 2 H+ + Hydroxymethylglutaryl CoA + 2 Nicotinamide adenine dinucleotide phosphate - reduced  (cytosol)
   MetaNetX MNXR100659

2. Mevalonate kinase  utp, EC 2.7.1.36
   R Mevalonate + UTP -> R 5 Phosphomevalonate + H+ + UDP  (cytosol)
   MetaNetX MNXR101498

3. Phosphomevalonate kinase, EC 2.7.4.2
   R 5 Phosphomevalonate + ATP -> R 5 Diphosphomevalonate + ADP  (cytosol)
   Rhea 16341, 16342; KEGG R03245; MetaNetX MNXR103043

4. Diphosphomevalonate decarboxylase, EC 4.1.1.33
   R 5 Diphosphomevalonate + ATP -> ADP + CO2 + Isopentenyl diphosphate + Phosphate  (cytosol)
   Rhea 23732, 23733; KEGG R01121; MetaNetX MNXR97776

Subsystem: Sterol Biosynthesis